Glyoxylate and dicarboxylate metabolism in Levilactobacillus brevis
Subsystem of Lactobacillus brevis strain TMW 1.2113 (Tjmoutinho/Lactobacillus), a genome-scale metabolic model of Levilactobacillus brevis. It holds 6 reactions and 5 genes.
The model file names no subsystems; reactions are grouped by the subsystem or pathway that their identifiers have in BiGG, VMH, KEGG or MetaCyc, so a group may be only a fragment of its pathway.

- NAD + Glycerate ⇌ NADH + H+ + Tartronate semialdehyde in the cytosol. (R)-Glycerate:NAD+ oxidoreductase (EC 1.1.1.60), encoded by 1580__SBML_DOTvSBML_DOT__peg_._642 or 1580__SBML_DOTvSBML_DOT__peg_._642.
- NADP + Glycerate ⇌ NADPH + H+ + Tartronate semialdehyde in the cytosol. (R)-Glycerate:NADP+ oxidoreductase (EC 1.1.1.60), encoded by 1580__SBML_DOTvSBML_DOT__peg_._642 or 1580__SBML_DOTvSBML_DOT__peg_._642.
- NADP + Glycolate ⇌ NADPH + Glyoxalate + H+ in the cytosol. Glycolate:NADP+ oxidoreductase (EC 1.1.1.26, 1.1.1.79), encoded by 1580__SBML_DOTvSBML_DOT__peg_._1084 and 1580__SBML_DOTvSBML_DOT__peg_._1084.
- NAD + Glycolate ⇌ NADH + Glyoxalate + H+ in the cytosol. Glycolate:NAD+ oxidoreductase (EC 1.1.1.26, 1.1.1.29, 1.1.99.14), encoded by (1580__SBML_DOTvSBML_DOT__peg_._1084 and 1580__SBML_DOTvSBML_DOT__peg_._1084) or 1580__SBML_DOTvSBML_DOT__peg_._1084.
- 4-Hydroxy-2-oxoglutarate ⇌ Pyruvate + Glyoxalate in the cytosol. 4-hydroxy-2-oxoglutarate glyoxylate-lyase (pyruvate-forming) (EC 4.1.3.16, 4.1.3.42), encoded by (1580__SBML_DOTvSBML_DOT__peg_._2297 and 1580__SBML_DOTvSBML_DOT__peg_._2297) or 1580__SBML_DOTvSBML_DOT__peg_._2297.
- H+ + Hydroxypyruvate ⇌ CO2 + Glycolaldehyde in the cytosol. hydroxypyruvate carboxy-lyase (glycolaldehyde-forming) (EC 4.1.1.40), encoded by 1580__SBML_DOTvSBML_DOT__peg_._463 or 1580__SBML_DOTvSBML_DOT__peg_._464.